AGORA2 Streptococcus pneumoniae TCH8431 19A: Pyrimidine synthesis
Organism: Streptococcus pneumoniae TCH8431 19A
22 reactions and 15 genes.

- 2 ATP + L-glutamine + H2O + Bicarbonate → 2 ADP + Carbamoyl phosphate + L-glutamate + 2 H+ + phosphate in the cytosol. Carbamoyl-Phosphate Synthase (Glutamine-Hydrolysing) (EC 6.3.5.5), encoded by 525381.4.1223_4.peg or 525381.4.1224_1.peg.
- L-aspartate + Carbamoyl phosphate → N-Carbamoyl-L-aspartate + H+ + phosphate in the cytosol. aspartate carbamoyltransferase (EC 2.1.3.2), encoded by 525381.4.1222_5.peg.
- (S)-dihydroorotate + H2O ⇌ N-Carbamoyl-L-aspartate + H+ in the cytosol. Dihydroorotase (EC 3.5.2.3), encoded by 525381.4.1327_6.peg.
- ATP + L-glutamine + H2O + UTP → ADP + CTP + L-glutamate + 2 H+ + phosphate in the cytosol. CTP Synthase (Glutamine) (EC 6.3.4.2), encoded by 525381.4.784_19.peg.
- (S)-dihydroorotate + Fumarate → Orotate + Succinate in the cytosol. Fumarate dependent DHORD (EC 1.3.98.1), encoded by 525381.4.1044_9.peg.
- Orotate + 5-Phospho-alpha-D-ribose 1-diphosphate → Orotidine 5-phosphate + Diphosphate in the cytosol. Orotidine-5-phosphate pyrophosphate phosphoribosyltransferase (EC 2.4.2.10), encoded by 525381.4.978_13.peg.
- H+ + Orotidine 5-phosphate → CO2 + UMP in the cytosol. Orotidine-5-Phosphate Decarboxylase (EC 4.1.1.23), encoded by 525381.4.977_14.peg.
- ATP + Uridine → ADP + H+ + UMP in the cytosol. Uridine Kinase (ATP:Uridine) (EC 2.7.1.213, 2.7.1.48), encoded by HMPREF0837_RS06190.
- Cytidine + dCTP → CMP + dCDP + H+ in the cytosol. cytidine kinase (dCTP:Cytidine) (EC 2.7.1.48), encoded by HMPREF0837_RS06190.
- Cytidine + dUTP → CMP + dUDP + H+ in the cytosol. cytidine kinase (dUTP:Cytidine) (EC 2.7.1.48), encoded by HMPREF0837_RS06190.
- Cytidine + dATP → CMP + dADP + H+ in the cytosol. cytidine kinase (dATP:Cytidine) (EC 2.7.1.48), encoded by HMPREF0837_RS06190.
- Cytidine + dGTP → CMP + dGDP + H+ in the cytosol. cytidine kinase (dGTP:Cytidine) (EC 2.7.1.48), encoded by HMPREF0837_RS06190.
- Cytidine + dTTP → CMP + dTDP + H+ in the cytosol. cytidine kinase (dTTP:Cytidine) (EC 2.7.1.48), encoded by HMPREF0837_RS06190.
- GTP + Uridine → GDP + H+ + UMP in the cytosol. uridine kinase (GTP:Uridine) (EC 2.7.1.48), encoded by HMPREF0837_RS06190.
- ITP(3-) + Uridine → H+ + IDP(3-) + UMP in the cytosol. uridine kinase (ITP:Uridine) (EC 2.7.1.48), encoded by HMPREF0837_RS06190.
- Uridine + UTP → H+ + UDP + UMP in the cytosol. uridine kinase (UTP:Uridine) (EC 2.7.1.48), encoded by HMPREF0837_RS06190.
- dCTP + Uridine → dCDP + H+ + UMP in the cytosol. uridine kinase (dCTP:Uridine) (EC 2.7.1.48), encoded by HMPREF0837_RS06190.
- dUTP + Uridine → dUDP + H+ + UMP in the cytosol. uridine kinase (dUTP:Uridine) (EC 2.7.1.48), encoded by HMPREF0837_RS06190.
- dATP + Uridine → dADP + H+ + UMP in the cytosol. uridine kinase (dATP:Uridine) (EC 2.7.1.48), encoded by HMPREF0837_RS06190.
- dGTP + Uridine → dGDP + H+ + UMP in the cytosol. uridine kinase (dGTP:Uridine) (EC 2.7.1.48), encoded by HMPREF0837_RS06190.
- dTTP + Uridine → dTDP + H+ + UMP in the cytosol. uridine kinase (dTTP:Uridine) (EC 2.7.1.48), encoded by HMPREF0837_RS06190.
- alpha-D-Ribose 5-phosphate + uracil ⇌ H2O + Pseudouridine 5-phosphate in the cytosol. yUMP synthetase (EC 4.2.1.70), encoded by (HMPREF0837_RS08780 and HMPREF0837_RS06175) or (HMPREF0837_RS10060 and unknown genes and HMPREF0837_RS07455 and unknown gene and (HMPREF0837_RS04675 or HMPREF0837_RS02910)).

Genes: 525381.4.1222_5.peg, 525381.4.1223_4.peg, 525381.4.1224_1.peg, 525381.4.784_19.peg, 525381.4.1044_9.peg, 525381.4.1327_6.peg, 525381.4.977_14.peg, 525381.4.978_13.peg, HMPREF0837_RS06190, HMPREF0837_RS08780, HMPREF0837_RS06175, HMPREF0837_RS10060, HMPREF0837_RS07455, HMPREF0837_RS04675, HMPREF0837_RS02910